A KEGG organism pathway
Organism: Burkholderia cepacia DDS 7H-2 (Prokaryotes > Bacteria > Betaproteobacteria > Burkholderia)
Projected from a reference pathway through KEGG orthologs, so not all of it need apply to this organism.

Reaction sequence 1
(1) D-Fructose 6-phosphate => D-Glucosamine 6-phosphate. L-Glutamine + D-Fructose 6-phosphate <=> L-Glutamate + D-Glucosamine 6-phosphate (R00768, EC 2.6.1.16). Catalysed by glutamine---fructose-6-phosphate transaminase (isomerizing): glmS (DM42_2027), DM42_2246, glmS (DM42_3866), glmS (DM42_388), glmS (DM42_4672).
(2) D-Glucosamine 6-phosphate => alpha-D-Glucosamine 1-phosphate. alpha-D-Glucosamine 1-phosphate <=> D-Glucosamine 6-phosphate (R02060, EC 5.4.2.10). Catalysed by phosphoglucosamine mutase: glmM (DM42_422).
(3) alpha-D-Glucosamine 1-phosphate => N-Acetyl-alpha-D-glucosamine 1-phosphate. Acetyl-CoA + alpha-D-Glucosamine 1-phosphate <=> CoA + N-Acetyl-alpha-D-glucosamine 1-phosphate (R05332, EC 2.3.1.157). Catalysed by bifunctional UDP-N-acetylglucosamine pyrophosphorylase / glucosamine-1-phosphate N-acetyltransferase: glmU (DM42_2028).
(4) N-Acetyl-alpha-D-glucosamine 1-phosphate => UDP-N-acetyl-alpha-D-glucosamine. UTP + N-Acetyl-alpha-D-glucosamine 1-phosphate <=> Diphosphate + UDP-N-acetyl-alpha-D-glucosamine (R00416, EC 2.7.7.23). Catalysed by bifunctional UDP-N-acetylglucosamine pyrophosphorylase / glucosamine-1-phosphate N-acetyltransferase: glmU.
(5) UDP-N-acetyl-alpha-D-glucosamine => UDP-N-acetyl-3-(1-carboxyvinyl)-D-glucosamine. Phosphoenolpyruvate + UDP-N-acetyl-alpha-D-glucosamine <=> UDP-N-acetyl-3-(1-carboxyvinyl)-D-glucosamine + Orthophosphate (R00660, EC 2.5.1.7). Catalysed by UDP-N-acetylglucosamine 1-carboxyvinyltransferase: murA (DM42_1398), DM42_3569.
(6) UDP-N-acetyl-3-(1-carboxyvinyl)-D-glucosamine => UDP-N-acetylmuramate. UDP-N-acetylmuramate + NAD+ <=> UDP-N-acetyl-3-(1-carboxyvinyl)-D-glucosamine + NADH + H+ (R03191, EC 1.3.1.98). Catalysed by UDP-N-acetylmuramate dehydrogenase: murB (DM42_2514). Alternatively: UDP-N-acetylmuramate + NADP+ <=> UDP-N-acetyl-3-(1-carboxyvinyl)-D-glucosamine + NADPH + H+ (R03192, EC 1.3.1.98). Catalysed by UDP-N-acetylmuramate dehydrogenase: murB.

Reaction sequence 2
(1) Sedoheptulose 7-phosphate <=> D-glycero-beta-D-manno-Heptose 7-phosphate (R05645, EC 5.3.1.28). Catalysed by D-sedoheptulose 7-phosphate isomerase: DM42_1538.
(2) D-glycero-beta-D-manno-Heptose 7-phosphate => D-glycero-beta-D-manno-Heptose 1,7-bisphosphate. ATP + D-glycero-beta-D-manno-Heptose 7-phosphate <=> ADP + D-glycero-beta-D-manno-Heptose 1,7-bisphosphate (R05646, EC 2.7.1.167). Catalysed by D-glycero-beta-D-manno-heptose-7-phosphate kinase: rfaE (DM42_775).
(3) D-glycero-beta-D-manno-Heptose 1,7-bisphosphate => D-glycero-beta-D-manno-Heptose 1-phosphate. D-glycero-beta-D-manno-Heptose 1,7-bisphosphate + H2O <=> D-glycero-beta-D-manno-Heptose 1-phosphate + Orthophosphate (R05647, EC 3.1.3.82). Catalysed by D-glycero-D-manno-heptose 1,7-bisphosphate phosphatase: DM42_2369, DM42_7140.
(4) D-glycero-beta-D-manno-Heptose 1-phosphate => ADP-D-glycero-beta-D-manno-heptose. ATP + D-glycero-beta-D-manno-Heptose 1-phosphate <=> Diphosphate + ADP-D-glycero-beta-D-manno-heptose (R05644, EC 2.7.7.70). Catalysed by D-glycero-beta-D-manno-heptose 1-phosphate adenylyltransferase: rfaE (DM42_2165).
(5) ADP-D-glycero-beta-D-manno-heptose <=> ADP-L-glycero-beta-D-manno-heptose (R05176, EC 5.1.3.20). Catalysed by ADP-L-glycero-D-manno-heptose 6-epimerase: rfaD (DM42_774).

Reaction sequence 3
(1) D-Ribulose 5-phosphate => D-Arabinose 5-phosphate. D-Arabinose 5-phosphate <=> D-Ribulose 5-phosphate (R01530, EC 5.3.1.13). Catalysed by arabinose-5-phosphate isomerase: DM42_2284.
(2) D-Arabinose 5-phosphate => 3-Deoxy-D-manno-octulosonate 8-phosphate. 3-Deoxy-D-manno-octulosonate 8-phosphate + Orthophosphate <=> Phosphoenolpyruvate + D-Arabinose 5-phosphate + H2O (R03254, EC 2.5.1.55). Catalysed by 2-dehydro-3-deoxyphosphooctonate aldolase (KDO 8-P synthase): kdsA (DM42_2980).
(3) 3-Deoxy-D-manno-octulosonate 8-phosphate => 3-Deoxy-D-manno-octulosonate. 3-Deoxy-D-manno-octulosonate 8-phosphate + H2O <=> 3-Deoxy-D-manno-octulosonate + Orthophosphate (R03350, EC 3.1.3.45). Catalysed by 3-deoxy-D-manno-octulosonate 8-phosphate phosphatase (KDO 8-P phosphatase): DM42_2283.
(4) 3-Deoxy-D-manno-octulosonate => CMP-3-deoxy-D-manno-octulosonate. CTP + 3-Deoxy-D-manno-octulosonate <=> Diphosphate + CMP-3-deoxy-D-manno-octulosonate (R03351, EC 2.7.7.38). Catalysed by 3-deoxy-manno-octulosonate cytidylyltransferase (CMP-KDO synthetase): kdsB (DM42_2521).

Reaction sequence 4
(1) D-Glucose 1-phosphate => dTDP-glucose. dTTP + D-Glucose 1-phosphate <=> Diphosphate + dTDP-glucose (R02328, EC 2.7.7.24). Catalysed by glucose-1-phosphate thymidylyltransferase: rfbA (DM42_1057), rfbA (DM42_958).
(2) dTDP-glucose => dTDP-4-oxo-6-deoxy-D-glucose. dTDP-glucose <=> dTDP-4-oxo-6-deoxy-D-glucose + H2O (R06513, EC 4.2.1.46). Catalysed by dTDP-glucose 4,6-dehydratase: rfbB (DM42_1059), rfbB (DM42_959).
(3) dTDP-4-oxo-6-deoxy-D-glucose <=> dTDP-4-dehydro-beta-L-rhamnose (R06514, EC 5.1.3.13). Catalysed by dTDP-4-dehydrorhamnose 3,5-epimerase: rfbC (DM42_1056), rfbC (DM42_957).
(4) dTDP-4-dehydro-beta-L-rhamnose => dTDP-L-rhamnose. dTDP-L-rhamnose + NADP+ <=> dTDP-4-dehydro-beta-L-rhamnose + NADPH + H+ (R02777, EC 1.1.1.133). Catalysed by dTDP-4-dehydrorhamnose reductase: rfbD (DM42_1058), DM42_6581, rfbD (DM42_956).

Reaction sequence 5
(1) 1,6-Anhydro-N-acetyl-beta-muramate => N-Acetylmuramic acid 6-phosphate. ATP + 1,6-Anhydro-N-acetyl-beta-muramate + H2O <=> ADP + N-Acetylmuramic acid 6-phosphate (R12755, EC 2.7.1.170). Catalysed by anhydro-N-acetylmuramic acid kinase: DM42_1160.
(2) N-Acetylmuramic acid 6-phosphate => N-Acetylmuramate. N-Acetylmuramic acid 6-phosphate + H2O <=> N-Acetylmuramate + Orthophosphate (R11785, EC 3.1.3.105). Catalysed by N-acetyl-D-muramate 6-phosphate phosphatase: gph (DM42_790).
(3) N-Acetylmuramate => N-Acetylmuramic acid alpha-1-phosphate. N-Acetylmuramate + ATP <=> N-Acetylmuramic acid alpha-1-phosphate + ADP (R11024, EC 2.7.1.221). Catalysed by N-acetylmuramate 1-kinase: DM42_2360.
(4) N-Acetylmuramic acid alpha-1-phosphate => UDP-N-acetylmuramate. N-Acetylmuramic acid alpha-1-phosphate + UTP <=> UDP-N-acetylmuramate + Diphosphate (R11025, EC 2.7.7.99). Catalysed by N-acetyl-alpha-D-muramate 1-phosphate uridylyltransferase: DM42_2359.

Reaction sequence 6
(1) alpha-D-Glucose => alpha-D-Glucose 6-phosphate. ATP + alpha-D-Glucose <=> ADP + alpha-D-Glucose 6-phosphate (R01786, EC 2.7.1.2). Catalysed by glucokinase: glk (DM42_877).
(2) alpha-D-Glucose 6-phosphate => D-Glucose 1-phosphate. D-Glucose 1-phosphate <=> alpha-D-Glucose 6-phosphate (R00959, EC 5.4.2.2). Catalysed by phosphomannomutase / phosphoglucomutase: DM42_935.
(3) D-Glucose 1-phosphate => UDP-glucose. UTP + D-Glucose 1-phosphate <=> Diphosphate + UDP-glucose (R00289, EC 2.7.7.9). Catalysed by UTP--glucose-1-phosphate uridylyltransferase: galU (DM42_260), galU (DM42_4077).

Reaction sequence 7
(1) UDP-glucose => UDP-glucuronate. UDP-glucose + H2O + 2 NAD+ <=> UDP-glucuronate + 2 NADH + 2 H+ (R00286, EC 1.1.1.22). Catalysed by UDPglucose 6-dehydrogenase: DM42_4230, DM42_5966, DM42_776.
(2) UDP-glucuronate => UDP-D-xylose. UDP-glucuronate <=> UDP-D-xylose + CO2 (R01384, EC 4.1.1.35). Catalysed by UDP-glucuronate decarboxylase: DM42_5968, DM42_7127.
(3) UDP-D-xylose <=> UDP-L-arabinose. UDP-L-arabinose <=> UDP-D-xylose (R01473, EC 5.1.3.5). Catalysed by UDP-arabinose 4-epimerase: galE (DM42_5967).

Reaction sequence 8
(1) D-Fructose 6-phosphate <=> D-Mannose 6-phosphate. D-Mannose 6-phosphate <=> D-Fructose 6-phosphate (R00772, EC 5.3.1.8). Catalysed by mannose-1-phosphate guanylyltransferase / mannose-6-phosphate isomerase: DM42_1070, DM42_3747, DM42_4232, DM42_945.
(2) D-Mannose 6-phosphate <=> D-Mannose 1-phosphate (R01818, EC 5.4.2.8). Catalysed by phosphomannomutase / phosphoglucomutase: DM42_935.
(3) D-Mannose 1-phosphate => GDP-mannose. GTP + D-Mannose 1-phosphate <=> Diphosphate + GDP-mannose (R00885, EC 2.7.7.13). Catalysed by mannose-1-phosphate guanylyltransferase / mannose-6-phosphate isomerase: DM42_1070, DM42_3747, DM42_4232, DM42_945.

Reaction sequence 9
(1) GDP-mannose => GDP-4-dehydro-6-deoxy-D-mannose. GDP-mannose <=> GDP-4-dehydro-6-deoxy-D-mannose + H2O (R00888, EC 4.2.1.47). Catalysed by GDPmannose 4,6-dehydratase: gmd (DM42_4084).
(2) GDP-4-dehydro-6-deoxy-D-mannose => GDP-6-deoxy-D-talose. GDP-6-deoxy-D-talose + NAD+ <=> GDP-4-dehydro-6-deoxy-D-mannose + NADH + H+ (R03396, EC 1.1.1.135). Catalysed by GDP-6-deoxy-D-talose 4-dehydrogenase: DM42_4085. Alternatively: GDP-6-deoxy-D-talose + NADP+ <=> GDP-4-dehydro-6-deoxy-D-mannose + NADPH + H+ (R03398, EC 1.1.1.135). Catalysed by GDP-6-deoxy-D-talose 4-dehydrogenase: DM42_4085.

Reaction sequence 10 (genes listed for only part of it)
(1) Sedoheptulose 7-phosphate <=> D-glycero-alpha-D-manno-Heptose 7-phosphate (R09769, EC 5.3.1.28). Catalysed by D-sedoheptulose 7-phosphate isomerase: DM42_1538.
(2) D-glycero-alpha-D-manno-Heptose 7-phosphate => D-glycero-alpha-D-manno-Heptose 1,7-bisphosphate. Reaction R09770. No gene is listed for this step.
(3) D-glycero-alpha-D-manno-Heptose 1,7-bisphosphate => D-glycero-alpha-D-manno-Heptose 1-phosphate. D-glycero-alpha-D-manno-Heptose 1,7-bisphosphate + H2O <=> D-glycero-alpha-D-manno-Heptose 1-phosphate + Orthophosphate (R09771, EC 3.1.3.83). Catalysed by D-glycero-D-manno-heptose 1,7-bisphosphate phosphatase: DM42_2369, DM42_7140.
(4) D-glycero-alpha-D-manno-Heptose 1-phosphate => GDP-D-glycero-alpha-D-manno-heptose. Reaction R09772. No gene is listed for this step.

Further reactions
  CDP-4-dehydro-6-deoxy-D-glucose => CDP-4-dehydro-3,6-dideoxy-D-glucose. CDP-4-dehydro-3,6-dideoxy-D-glucose + NAD+ + H2O <=> CDP-4-dehydro-6-deoxy-D-glucose + NADH + H+ (R03391, EC 1.17.1.1). Catalysed by CDP-4-dehydro-6-deoxyglucose reductase, E3: DM42_2577.
  CDP-4-dehydro-6-deoxy-D-glucose => CDP-4-dehydro-3,6-dideoxy-D-glucose. CDP-4-dehydro-3,6-dideoxy-D-glucose + NADP+ + H2O <=> CDP-4-dehydro-6-deoxy-D-glucose + NADPH + H+ (R03392, EC 1.17.1.1). Catalysed by CDP-4-dehydro-6-deoxyglucose reductase, E3: DM42_2577.
  dTDP-4-oxo-6-deoxy-D-glucose => dTDP-4-amino-4,6-dideoxy-D-glucose. dTDP-4-amino-4,6-dideoxy-D-glucose + 2-Oxoglutarate <=> dTDP-4-oxo-6-deoxy-D-glucose + L-Glutamate (R02773, EC 2.6.1.33). Catalysed by dTDP-4-amino-4,6-dideoxy-D-glucose transaminase: DM42_1591.
  UDP-N-acetyl-alpha-D-glucosamine <=> UDP-N-acetyl-D-mannosamine (R00420, EC 5.1.3.14). Catalysed by UDP-N-acetylglucosamine 2-epimerase (non-hydrolysing): DM42_381.
  UDP-glucose <=> UDP-alpha-D-galactose (R00291, EC 5.1.3.2). Catalysed by UDP-glucose 4-epimerase: galE (DM42_939).
  alpha-D-Glucose 6-phosphate <=> D-Fructose 6-phosphate (R13199, EC 5.3.1.9). Catalysed by glucose-6-phosphate isomerase: DM42_3183.
  N-Acetyl-D-glucosamine => N-Acetyl-alpha-D-glucosamine 1-phosphate. N-Acetyl-D-glucosamine + ATP <=> N-Acetyl-alpha-D-glucosamine 1-phosphate + ADP (R08968, EC 2.7.1.162, 2.7.1.-). Catalysed by N-acetylmuramate 1-kinase: DM42_2360.
  D-Fructose => D-Fructose 6-phosphate. ATP + D-Fructose <=> ADP + D-Fructose 6-phosphate (R00760, EC 2.7.1.4). Catalysed by fructokinase: DM42_156, DM42_2035, DM42_2472.

This pathway is Biosynthesis of nucleotide sugars - Burkholderia cepacia DDS 7H-2.
KEGG pathway bced01250
Class: Pathway map

Modules complete in this genome
  CMP-KDO biosynthesis, ribulose-5P => CMP-KDO (M00063)
  ADP-LDmanHep biosynthesis, sedoheptulose-7P => ADP-LDmanHep (M00064)
  UDP-Glc biosynthesis, Glc => UDP-Glc (M00549)
  dTDP-L-Rha biosynthesis, Glc-1P => dTDP-L-Rha (M00793)
  UDP-GlcNAc biosynthesis, prokaryotes, Fru-6P => UDP-GlcNAc (M00909)
  UDP-MurNAc biosynthesis, Fru-6P => UDP-MurNAc (M00995)
  UDP-Xyl/L-Ara biosynthesis, UDP-Glc => UDP-Xyl => UDP-L-Ala (M00997)
  UDP-MurNAc biosynthesis, anhMurNAc => UDP-MurNAc (M00996)
  GDP-Man biosynthesis, Fru-6P => GDP-Man (M01000)
  GDP-6-deoxy-Tal biosynthesis, GDP-Man => GDP-6-deoxy-Tal (M01019)
